AGORA2 Escherichia coli DEC5E: Methane metabolism
Organism: Escherichia coli DEC5E
5 reactions and 6 genes.

reaction | equation | compartment | EC | gene rule | PMID
6-phospho-3-hexuloisomerase | D-arabino-6-Phospho-hex-3-ulose <-> D-Fructose 6-phosphate | cytosol | 5.3.1.27 | WP_001149589.1 or BC00_RS06650 | -
alpha,beta-Dihydroxyethyl-TPP:formaldehyde glycolaldehydetransferase | alpha,beta-Dihydroxyethyl-ThDP + formaldehyde <-> glycerone + H+ + Thiamine diphosphate | cytosol | - | WP_000006821.1 | -
D-Xylulose-5-phosphate:formaldehyde glycolaldehydetransferase | formaldehyde + D-xylulose 5-phosphate(2-) <-> glycerone + Glyceraldehyde 3-phosphate | cytosol | - | WP_000006821.1 | -
formaldehyde dehydrogenase | hydroxymethylglutathione + NAD+ <-> S-formylglutathionate(1-) + H+ + NADH | cytosol | 1.1.1, 1.1.1.284 | BC00_RS24800 or WP_000842105.1 | -
S-(hydroxymethyl)glutathione:NADP+ oxidoreductase | S-(hydroxymethyl)glutathione(1-) + NADP+ <-> S-formylglutathionate(1-) + H+ + NADPH | cytosol | 1.1.1.284 | WP_000646144.1 or (BC00_RS24800 or WP_000842105.1) | -